Metabolic pathways - Elizabethkingia anophelis FMS-007 (part 1 of 6)
KEGG pathway emn01100
Organism: Elizabethkingia anophelis FMS-007 (Prokaryotes > Bacteria > Bacteroidota > Elizabethkingia)
Projected from a reference pathway through KEGG orthologs, so not all of it need apply to this organism.
Class: Pathway map

Fatty acid biosynthesis, elongation (module M00083, complete in this genome):
1) Acetyl-[acyl-carrier protein] + Malonyl-[acyl-carrier protein] <=> Acetoacetyl-[acp]. Acetyl-[acyl-carrier protein] + Malonyl-[acyl-carrier protein] <=> Acetoacetyl-[acp] + CO2 + Acyl-carrier protein (R04355, EC 2.3.1.179). Catalysed by 3-oxoacyl-[acyl-carrier-protein] synthase II: M876_00640, M876_05030, M876_05720.
2) Acetoacetyl-[acp] <=> (3R)-3-Hydroxybutanoyl-[acyl-carrier protein]. (3R)-3-Hydroxybutanoyl-[acyl-carrier protein] + NADP+ <=> Acetoacetyl-[acp] + NADPH + H+ (R04533, EC 1.1.1.100). Catalysed by 3-oxoacyl-[acyl-carrier protein] reductase: M876_17260.
3) (3R)-3-Hydroxybutanoyl-[acyl-carrier protein] <=> But-2-enoyl-[acyl-carrier protein]. (3R)-3-Hydroxybutanoyl-[acyl-carrier protein] <=> But-2-enoyl-[acyl-carrier protein] + H2O (R04428, EC 4.2.1.59). Catalysed by UDP-3-O-[3-hydroxymyristoyl] N-acetylglucosamine deacetylase / 3-hydroxyacyl-[acyl-carrier-protein] dehydratase: M876_11235.
4) But-2-enoyl-[acyl-carrier protein] <=> Butyryl-[acp]. Butyryl-[acp] + NAD+ <=> But-2-enoyl-[acyl-carrier protein] + NADH + H+ (R04429, EC 1.3.1.9). Catalysed by enoyl-[acyl-carrier protein] reductase / trans-2-enoyl-CoA reductase (NAD+): M876_11965; enoyl-[acyl-carrier protein] reductase II: M876_04765.
5) Butyryl-[acp] + Malonyl-[acyl-carrier protein] <=> 3-Oxohexanoyl-[acp]. Butyryl-[acp] + Malonyl-[acyl-carrier protein] <=> 3-Oxohexanoyl-[acp] + CO2 + Acyl-carrier protein (R04952, EC 2.3.1.179). Catalysed by 3-oxoacyl-[acyl-carrier-protein] synthase II: M876_00640, M876_05030, M876_05720.
6) 3-Oxohexanoyl-[acp] <=> (3R)-3-Hydroxyhexanoyl-[acyl-carrier protein]. (3R)-3-Hydroxyhexanoyl-[acyl-carrier protein] + NADP+ <=> 3-Oxohexanoyl-[acp] + NADPH + H+ (R04953, EC 1.1.1.100). Catalysed by 3-oxoacyl-[acyl-carrier protein] reductase: M876_17260.
7) (3R)-3-Hydroxyhexanoyl-[acyl-carrier protein] <=> trans-Hex-2-enoyl-[acp]. (3R)-3-Hydroxyhexanoyl-[acyl-carrier protein] <=> trans-Hex-2-enoyl-[acp] + H2O (R04954, EC 4.2.1.59). Catalysed by UDP-3-O-[3-hydroxymyristoyl] N-acetylglucosamine deacetylase / 3-hydroxyacyl-[acyl-carrier-protein] dehydratase: M876_11235.
8) trans-Hex-2-enoyl-[acp] <=> Hexanoyl-[acp]. Hexanoyl-[acp] + NAD+ <=> trans-Hex-2-enoyl-[acp] + NADH + H+ (R04955, EC 1.3.1.9). Catalysed by enoyl-[acyl-carrier protein] reductase / trans-2-enoyl-CoA reductase (NAD+): M876_11965; enoyl-[acyl-carrier protein] reductase II: M876_04765.
9) Hexanoyl-[acp] + Malonyl-[acyl-carrier protein] <=> 3-Oxooctanoyl-[acp]. Hexanoyl-[acp] + Malonyl-[acyl-carrier protein] <=> 3-Oxooctanoyl-[acp] + CO2 + Acyl-carrier protein (R04957, EC 2.3.1.179). Catalysed by 3-oxoacyl-[acyl-carrier-protein] synthase II: M876_00640, M876_05030, M876_05720.
10) 3-Oxooctanoyl-[acp] <=> (3R)-3-Hydroxyoctanoyl-[acyl-carrier protein]. (3R)-3-Hydroxyoctanoyl-[acyl-carrier protein] + NADP+ <=> 3-Oxooctanoyl-[acp] + NADPH + H+ (R04536, EC 1.1.1.100). Catalysed by 3-oxoacyl-[acyl-carrier protein] reductase: M876_17260.
11) (3R)-3-Hydroxyoctanoyl-[acyl-carrier protein] <=> trans-Oct-2-enoyl-[acp]. (3R)-3-Hydroxyoctanoyl-[acyl-carrier protein] <=> trans-Oct-2-enoyl-[acp] + H2O (R04537, EC 4.2.1.59). Catalysed by UDP-3-O-[3-hydroxymyristoyl] N-acetylglucosamine deacetylase / 3-hydroxyacyl-[acyl-carrier-protein] dehydratase: M876_11235.
12) trans-Oct-2-enoyl-[acp] <=> Octanoyl-[acp]. Octanoyl-[acp] + NAD+ <=> trans-Oct-2-enoyl-[acp] + NADH + H+ (R04958, EC 1.3.1.9). Catalysed by enoyl-[acyl-carrier protein] reductase / trans-2-enoyl-CoA reductase (NAD+): M876_11965; enoyl-[acyl-carrier protein] reductase II: M876_04765.
13) Octanoyl-[acp] + Malonyl-[acyl-carrier protein] <=> 3-Oxodecanoyl-[acp]. Octanoyl-[acp] + Malonyl-[acyl-carrier protein] <=> 3-Oxodecanoyl-[acp] + CO2 + Acyl-carrier protein (R04960, EC 2.3.1.179). Catalysed by 3-oxoacyl-[acyl-carrier-protein] synthase II: M876_00640, M876_05030, M876_05720.
14) 3-Oxodecanoyl-[acp] <=> (3R)-3-Hydroxydecanoyl-[acyl-carrier protein]. (3R)-3-Hydroxydecanoyl-[acyl-carrier protein] + NADP+ <=> 3-Oxodecanoyl-[acp] + NADPH (R04534, EC 1.1.1.100). Catalysed by 3-oxoacyl-[acyl-carrier protein] reductase: M876_17260.
15) (3R)-3-Hydroxydecanoyl-[acyl-carrier protein] <=> trans-Dec-2-enoyl-[acp]. (3R)-3-Hydroxydecanoyl-[acyl-carrier protein] <=> trans-Dec-2-enoyl-[acp] + H2O (R04535, EC 4.2.1.59). Catalysed by UDP-3-O-[3-hydroxymyristoyl] N-acetylglucosamine deacetylase / 3-hydroxyacyl-[acyl-carrier-protein] dehydratase: M876_11235.
16) trans-Dec-2-enoyl-[acp] <=> Decanoyl-[acp]. Decanoyl-[acp] + NAD+ <=> trans-Dec-2-enoyl-[acp] + NADH + H+ (R04961, EC 1.3.1.9). Catalysed by enoyl-[acyl-carrier protein] reductase / trans-2-enoyl-CoA reductase (NAD+): M876_11965; enoyl-[acyl-carrier protein] reductase II: M876_04765.
17) Decanoyl-[acp] + Malonyl-[acyl-carrier protein] <=> 3-Oxododecanoyl-[acp]. Decanoyl-[acp] + Malonyl-[acyl-carrier protein] <=> 3-Oxododecanoyl-[acp] + CO2 + Acyl-carrier protein (R04963, EC 2.3.1.179). Catalysed by 3-oxoacyl-[acyl-carrier-protein] synthase II: M876_00640, M876_05030, M876_05720.
18) 3-Oxododecanoyl-[acp] <=> (3R)-3-Hydroxydodecanoyl-[acyl-carrier protein]. (3R)-3-Hydroxydodecanoyl-[acyl-carrier protein] + NADP+ <=> 3-Oxododecanoyl-[acp] + NADPH + H+ (R04964, EC 1.1.1.100). Catalysed by 3-oxoacyl-[acyl-carrier protein] reductase: M876_17260.
19) (3R)-3-Hydroxydodecanoyl-[acyl-carrier protein] <=> trans-Dodec-2-enoyl-[acp]. (3R)-3-Hydroxydodecanoyl-[acyl-carrier protein] <=> trans-Dodec-2-enoyl-[acp] + H2O (R04965, EC 4.2.1.59). Catalysed by UDP-3-O-[3-hydroxymyristoyl] N-acetylglucosamine deacetylase / 3-hydroxyacyl-[acyl-carrier-protein] dehydratase: M876_11235.
20) trans-Dodec-2-enoyl-[acp] <=> Dodecanoyl-[acyl-carrier protein]. Dodecanoyl-[acyl-carrier protein] + NAD+ <=> trans-Dodec-2-enoyl-[acp] + NADH + H+ (R04724, EC 1.3.1.9). Catalysed by enoyl-[acyl-carrier protein] reductase / trans-2-enoyl-CoA reductase (NAD+): M876_11965; enoyl-[acyl-carrier protein] reductase II: M876_04765.
21) Dodecanoyl-[acyl-carrier protein] + Malonyl-[acyl-carrier protein] <=> 3-Oxotetradecanoyl-[acp]. Dodecanoyl-[acyl-carrier protein] + Malonyl-[acyl-carrier protein] <=> 3-Oxotetradecanoyl-[acp] + CO2 + Acyl-carrier protein (R04726, EC 2.3.1.179). Catalysed by 3-oxoacyl-[acyl-carrier-protein] synthase II: M876_00640, M876_05030, M876_05720.
22) 3-Oxotetradecanoyl-[acp] <=> (3R)-3-Hydroxytetradecanoyl-[acyl-carrier protein]. (3R)-3-Hydroxytetradecanoyl-[acyl-carrier protein] + NADP+ <=> 3-Oxotetradecanoyl-[acp] + NADPH + H+ (R04566, EC 1.1.1.100). Catalysed by 3-oxoacyl-[acyl-carrier protein] reductase: M876_17260.
23) (3R)-3-Hydroxytetradecanoyl-[acyl-carrier protein] <=> trans-Tetradec-2-enoyl-[acp]. (3R)-3-Hydroxytetradecanoyl-[acyl-carrier protein] <=> trans-Tetradec-2-enoyl-[acp] + H2O (R04568, EC 4.2.1.59). Catalysed by UDP-3-O-[3-hydroxymyristoyl] N-acetylglucosamine deacetylase / 3-hydroxyacyl-[acyl-carrier-protein] dehydratase: M876_11235.
24) trans-Tetradec-2-enoyl-[acp] <=> Tetradecanoyl-[acp]. Tetradecanoyl-[acp] + NAD+ <=> trans-Tetradec-2-enoyl-[acp] + NADH + H+ (R04966, EC 1.3.1.9). Catalysed by enoyl-[acyl-carrier protein] reductase / trans-2-enoyl-CoA reductase (NAD+): M876_11965; enoyl-[acyl-carrier protein] reductase II: M876_04765.
25) Tetradecanoyl-[acp] + Malonyl-[acyl-carrier protein] <=> 3-Oxohexadecanoyl-[acp]. Tetradecanoyl-[acp] + Malonyl-[acyl-carrier protein] <=> 3-Oxohexadecanoyl-[acp] + CO2 + Acyl-carrier protein (R04968, EC 2.3.1.179). Catalysed by 3-oxoacyl-[acyl-carrier-protein] synthase II: M876_00640, M876_05030, M876_05720.
26) 3-Oxohexadecanoyl-[acp] <=> (3R)-3-Hydroxypalmitoyl-[acyl-carrier protein]. (3R)-3-Hydroxypalmitoyl-[acyl-carrier protein] + NADP+ <=> 3-Oxohexadecanoyl-[acp] + NADPH + H+ (R04543, EC 1.1.1.100). Catalysed by 3-oxoacyl-[acyl-carrier protein] reductase: M876_17260.
27) (3R)-3-Hydroxypalmitoyl-[acyl-carrier protein] <=> trans-Hexadec-2-enoyl-[acp]. (3R)-3-Hydroxypalmitoyl-[acyl-carrier protein] <=> trans-Hexadec-2-enoyl-[acp] + H2O (R04544, EC 4.2.1.59). Catalysed by UDP-3-O-[3-hydroxymyristoyl] N-acetylglucosamine deacetylase / 3-hydroxyacyl-[acyl-carrier-protein] dehydratase: M876_11235.
28) trans-Hexadec-2-enoyl-[acp] <=> Hexadecanoyl-[acp]. Hexadecanoyl-[acp] + NAD+ <=> trans-Hexadec-2-enoyl-[acp] + NADH + H+ (R04969, EC 1.3.1.9). Catalysed by enoyl-[acyl-carrier protein] reductase / trans-2-enoyl-CoA reductase (NAD+): M876_11965; enoyl-[acyl-carrier protein] reductase II: M876_04765.

Citrate cycle (TCA cycle, Krebs cycle) (module M00009, complete in this genome):
1) Acetyl-CoA + Oxaloacetate <=> Citrate. Citrate + CoA <=> Acetyl-CoA + H2O + Oxaloacetate (R00351, EC 2.3.3.1). Catalysed by citrate synthase: gltA (M876_15260).
2) Citrate <=> Isocitrate. Citrate <=> cis-Aconitate + H2O (R01325, EC 4.2.1.3). Catalysed by aconitate hydratase: M876_06260, M876_16095. Then: Isocitrate <=> cis-Aconitate + H2O (R01900, EC 4.2.1.3). Catalysed by aconitate hydratase: M876_06260, M876_16095. Alternatively: Citrate <=> Isocitrate (R01324, EC 4.2.1.3). Catalysed by aconitate hydratase: M876_06260, M876_16095.
3) Isocitrate <=> 2-Oxoglutarate. Isocitrate + NADP+ <=> Oxalosuccinate + NADPH + H+ (R01899, EC 1.1.1.42). Catalysed by isocitrate dehydrogenase: M876_10345. Then: Oxalosuccinate <=> 2-Oxoglutarate + CO2 (R00268, EC 1.1.1.42). Catalysed by isocitrate dehydrogenase: M876_10345. Alternatively: Isocitrate + NADP+ <=> 2-Oxoglutarate + CO2 + NADPH + H+ (R00267, EC 1.1.1.42). Catalysed by isocitrate dehydrogenase: M876_10345.
4) 2-Oxoglutarate + Enzyme N6-(lipoyl)lysine => [Dihydrolipoyllysine-residue succinyltransferase] S-succinyldihydrolipoyllysine. 2-Oxoglutarate + Thiamin diphosphate <=> 3-Carboxy-1-hydroxypropyl-ThPP + CO2 (R00621, EC 1.2.4.2). Catalysed by 2-oxoglutarate dehydrogenase E1 component: M876_06860. Then: 3-Carboxy-1-hydroxypropyl-ThPP + Enzyme N6-(lipoyl)lysine <=> [Dihydrolipoyllysine-residue succinyltransferase] S-succinyldihydrolipoyllysine + Thiamin diphosphate (R03316, EC 1.2.4.2). Catalysed by 2-oxoglutarate dehydrogenase E1 component: M876_06860. Alternatively: 2-Oxoglutarate + Enzyme N6-(lipoyl)lysine <=> [Dihydrolipoyllysine-residue succinyltransferase] S-succinyldihydrolipoyllysine + CO2 (R01700, EC 1.2.4.2). Catalysed by 2-oxoglutarate dehydrogenase E1 component: M876_06860.
5) [Dihydrolipoyllysine-residue succinyltransferase] S-succinyldihydrolipoyllysine => Succinyl-CoA + Enzyme N6-(dihydrolipoyl)lysine. Succinyl-CoA + Enzyme N6-(dihydrolipoyl)lysine <=> CoA + [Dihydrolipoyllysine-residue succinyltransferase] S-succinyldihydrolipoyllysine (R02570, EC 2.3.1.61). Catalysed by 2-oxoglutarate dehydrogenase E2 component (dihydrolipoamide succinyltransferase): M876_06865, M876_09320.
6) Enzyme N6-(dihydrolipoyl)lysine <=> Enzyme N6-(lipoyl)lysine. Enzyme N6-(dihydrolipoyl)lysine + NAD+ <=> Enzyme N6-(lipoyl)lysine + NADH + H+ (R07618, EC 1.8.1.4). Catalysed by dihydrolipoyl dehydrogenase: M876_02805, M876_09045, M876_09745.
7) Succinyl-CoA <=> Succinate. ATP + Succinate + CoA <=> ADP + Orthophosphate + Succinyl-CoA (R00405, EC 6.2.1.5). Catalysed by succinyl-CoA synthetase alpha subunit: M876_11215; succinyl-CoA synthetase beta subunit: sucC (M876_01710).
8) Succinate <=> Fumarate. Quinone + Succinate <=> Hydroquinone + Fumarate (R02164, EC 1.3.5.1). Catalysed by succinate dehydrogenase flavoprotein subunit: sdhA (M876_00555), sdhA (M876_02710); succinate dehydrogenase iron-sulfur subunit: M876_00560, M876_02715; succinate dehydrogenase cytochrome b subunit: M876_00550, M876_02705.
9) Fumarate <=> (S)-Malate. (S)-Malate <=> Fumarate + H2O (R01082, EC 4.2.1.2). Catalysed by fumarate hydratase, class I: M876_16395; fumarate hydratase, class II: M876_16410.
10) (S)-Malate <=> Oxaloacetate. (S)-Malate + NAD+ <=> Oxaloacetate + NADH + H+ (R00342, EC 1.1.1.37). Catalysed by malate dehydrogenase: M876_02175. Alternatively: (S)-Malate + Quinone <=> Oxaloacetate + Hydroquinone (R00361, EC 1.1.5.4). Catalysed by malate dehydrogenase (quinone): M876_04155.

Tetrahydrofolate biosynthesis, GTP => THF (module M00126, complete in this genome):
1) GTP <=> Formamidopyrimidine nucleoside triphosphate. GTP + H2O <=> Formamidopyrimidine nucleoside triphosphate (R00428, EC 3.5.4.16). Catalysed by GTP cyclohydrolase IA: M876_00650.
2) Formamidopyrimidine nucleoside triphosphate <=> 2,5-Diaminopyrimidine nucleoside triphosphate. Formamidopyrimidine nucleoside triphosphate + H2O <=> 2,5-Diaminopyrimidine nucleoside triphosphate + Formate (R05046, EC 3.5.4.16). Catalysed by GTP cyclohydrolase IA: M876_00650.
3) 2,5-Diaminopyrimidine nucleoside triphosphate <=> 2,5-Diamino-6-(5'-triphosphoryl-3',4'-trihydroxy-2'-oxopentyl)-amino-4-oxopyrimidine (R05048, EC 3.5.4.16). Catalysed by GTP cyclohydrolase IA: M876_00650.
4) 2,5-Diamino-6-(5'-triphosphoryl-3',4'-trihydroxy-2'-oxopentyl)-amino-4-oxopyrimidine <=> 7,8-Dihydroneopterin 3'-triphosphate. 7,8-Dihydroneopterin 3'-triphosphate + H2O <=> 2,5-Diamino-6-(5'-triphosphoryl-3',4'-trihydroxy-2'-oxopentyl)-amino-4-oxopyrimidine (R04639, EC 3.5.4.16). Catalysed by GTP cyclohydrolase IA: M876_00650.
5) 7,8-Dihydroneopterin 3'-triphosphate <=> Dihydroneopterin phosphate. Reaction R04638. No gene is listed for this step.
6) Dihydroneopterin phosphate <=> 7,8-Dihydroneopterin. Reaction R04621. No gene is listed for this step.
  Alternative to steps 5-6: 7,8-Dihydroneopterin 3'-triphosphate <=> 7,8-Dihydroneopterin. 7,8-Dihydroneopterin 3'-triphosphate + 3 H2O <=> 7,8-Dihydroneopterin + 3 Orthophosphate (R04620, EC 3.1.3.1). Catalysed by alkaline phosphatase: M876_05945, M876_09535.
7) 7,8-Dihydroneopterin <=> 6-(Hydroxymethyl)-7,8-dihydropterin. 7,8-Dihydroneopterin <=> Glycolaldehyde + 6-(Hydroxymethyl)-7,8-dihydropterin (R03504, EC 4.1.2.25). Catalysed by 7,8-dihydroneopterin aldolase/epimerase/oxygenase: M876_00850.
8) 6-(Hydroxymethyl)-7,8-dihydropterin <=> 6-Hydroxymethyl-7,8-dihydropterin diphosphate. ATP + 6-(Hydroxymethyl)-7,8-dihydropterin <=> AMP + 6-Hydroxymethyl-7,8-dihydropterin diphosphate (R03503, EC 2.7.6.3). Catalysed by 2-amino-4-hydroxy-6-hydroxymethyldihydropteridine diphosphokinase: M876_01040.
9) From the product of step 7: 6-(Hydroxymethyl)-7,8-dihydropterin <=> Dihydropteroate. 6-(Hydroxymethyl)-7,8-dihydropterin + 4-Aminobenzoate <=> Dihydropteroate + H2O (R03066, EC 2.5.1.15). Catalysed by dihydropteroate synthase: M876_04100.
10) From the product of step 8: 6-Hydroxymethyl-7,8-dihydropterin diphosphate <=> Dihydropteroate. 6-Hydroxymethyl-7,8-dihydropterin diphosphate + 4-Aminobenzoate <=> Diphosphate + Dihydropteroate (R03067, EC 2.5.1.15). Catalysed by dihydropteroate synthase: M876_04100.
11) Dihydropteroate <=> Dihydrofolate. ATP + Dihydropteroate + L-Glutamate <=> ADP + Orthophosphate + Dihydrofolate (R02237, EC 6.3.2.12, 6.3.2.17). Catalysed by dihydrofolate synthase / folylpolyglutamate synthase: M876_17740.
12) Dihydrofolate <=> Tetrahydrofolate. Tetrahydrofolate + NAD+ <=> Dihydrofolate + NADH + H+ (R00936, EC 1.5.1.3). Catalysed by dihydrofolate reductase: M876_14140. Alternatively: Tetrahydrofolate + NADP+ <=> Dihydrofolate + NADPH + H+ (R00939, EC 1.5.1.3). Catalysed by dihydrofolate reductase: M876_14140.

Pentose phosphate pathway (Pentose phosphate cycle) (module M00004, complete in this genome):
1) beta-D-Glucose 6-phosphate <=> D-Glucono-1,5-lactone 6-phosphate. beta-D-Glucose 6-phosphate + NADP+ <=> D-Glucono-1,5-lactone 6-phosphate + NADPH + H+ (R02736, EC 1.1.1.363, 1.1.1.49). Catalysed by glucose-6-phosphate 1-dehydrogenase: M876_10470. Alternatively: beta-D-Glucose 6-phosphate + NAD+ <=> D-Glucono-1,5-lactone 6-phosphate + NADH + H+ (R10907, EC 1.1.1.363). Catalysed by glucose-6-phosphate 1-dehydrogenase: M876_10470.
2) D-Glucono-1,5-lactone 6-phosphate <=> 6-Phospho-D-gluconate. D-Glucono-1,5-lactone 6-phosphate + H2O <=> 6-Phospho-D-gluconate (R02035, EC 3.1.1.31). Catalysed by 6-phosphogluconolactonase: M876_10475; 6-phosphogluconolactonase: M876_03350, M876_10220.
3) 6-Phospho-D-gluconate <=> D-Ribulose 5-phosphate. 6-Phospho-D-gluconate + NADP+ <=> D-Ribulose 5-phosphate + CO2 + NADPH + H+ (R01528, EC 1.1.1.44). Catalysed by 6-phosphogluconate dehydrogenase: M876_10465. Alternatively: 6-Phospho-D-gluconate + NAD+ <=> D-Ribulose 5-phosphate + CO2 + NADH + H+ (R10221, EC 1.1.1.343). Catalysed by 6-phosphogluconate dehydrogenase: M876_10465.
4) D-Ribulose 5-phosphate <=> D-Xylulose 5-phosphate (R01529, EC 5.1.3.1). Catalysed by ribulose-phosphate 3-epimerase: M876_08385.
5) From the product of step 3: D-Ribulose 5-phosphate <=> D-Ribose 5-phosphate. D-Ribose 5-phosphate <=> D-Ribulose 5-phosphate (R01056, EC 5.3.1.6). Catalysed by ribose 5-phosphate isomerase B: M876_17205.
6) D-Ribose 5-phosphate + D-Xylulose 5-phosphate <=> Sedoheptulose 7-phosphate + D-Glyceraldehyde 3-phosphate. Sedoheptulose 7-phosphate + D-Glyceraldehyde 3-phosphate <=> D-Ribose 5-phosphate + D-Xylulose 5-phosphate (R01641, EC 2.2.1.1). Catalysed by transketolase: M876_13155, M876_13160.
7) Sedoheptulose 7-phosphate + D-Glyceraldehyde 3-phosphate <=> D-Erythrose 4-phosphate + D-Fructose 6-phosphate (R08575, EC 2.2.1.2). Catalysed by transaldolase: M876_08050.
8) D-Erythrose 4-phosphate + D-Xylulose 5-phosphate <=> D-Fructose 6-phosphate + D-Glyceraldehyde 3-phosphate. D-Fructose 6-phosphate + D-Glyceraldehyde 3-phosphate <=> D-Erythrose 4-phosphate + D-Xylulose 5-phosphate (R01067, EC 2.2.1.1). Catalysed by transketolase: M876_13155, M876_13160.
9) D-Fructose 6-phosphate <=> alpha-D-Glucose 6-phosphate. alpha-D-Glucose 6-phosphate <=> D-Fructose 6-phosphate (R13199, EC 5.3.1.9). Catalysed by glucose-6-phosphate isomerase: pgi (M876_16300).
10) alpha-D-Glucose 6-phosphate <=> beta-D-Glucose 6-phosphate (R02739, EC 5.3.1.9). Catalysed by glucose-6-phosphate isomerase: pgi.

Valine/isoleucine biosynthesis, pyruvate => valine / 2-oxobutanoate => isoleucine (module M00019, complete in this genome):
1) Pyruvate <=> (S)-2-Acetolactate. (S)-2-Acetolactate + CO2 <=> 2 Pyruvate (R00226, EC 2.2.1.6). Catalysed by acetolactate synthase I/II/III large subunit: M876_14245; acetolactate synthase I/III small subunit: M876_14240.
2) (S)-2-Acetolactate <=> 3-Hydroxy-3-methyl-2-oxobutanoic acid (R05071, EC 1.1.1.86). Catalysed by ketol-acid reductoisomerase: M876_14235.
3) 3-Hydroxy-3-methyl-2-oxobutanoic acid => (R)-2,3-Dihydroxy-3-methylbutanoate. (R)-2,3-Dihydroxy-3-methylbutanoate + NADP+ <=> 3-Hydroxy-3-methyl-2-oxobutanoic acid + NADPH + H+ (R04440, EC 1.1.1.86). Catalysed by ketol-acid reductoisomerase: M876_14235.
  Alternative to steps 2-3: (S)-2-Acetolactate => (R)-2,3-Dihydroxy-3-methylbutanoate. (R)-2,3-Dihydroxy-3-methylbutanoate + NADP+ <=> (S)-2-Acetolactate + NADPH + H+ (R04439, EC 1.1.1.86). Catalysed by ketol-acid reductoisomerase: M876_14235.
4) (R)-2,3-Dihydroxy-3-methylbutanoate <=> 3-Methyl-2-oxobutanoic acid. (R)-2,3-Dihydroxy-3-methylbutanoate <=> 3-Methyl-2-oxobutanoic acid + H2O (R04441, EC 4.2.1.9). Catalysed by dihydroxy-acid dehydratase: M876_14250.
5) 3-Methyl-2-oxobutanoic acid <=> L-Valine. L-Valine + 2-Oxoglutarate <=> 3-Methyl-2-oxobutanoic acid + L-Glutamate (R01214, EC 2.6.1.42). Catalysed by branched-chain amino acid aminotransferase: M876_07260.
6) New starting compound: 2-Oxobutanoate <=> (S)-2-Aceto-2-hydroxybutanoate. Pyruvate + 2-Oxobutanoate <=> (S)-2-Aceto-2-hydroxybutanoate + CO2 (R08648, EC 2.2.1.6). Catalysed by acetolactate synthase I/II/III large subunit: M876_14245; acetolactate synthase I/III small subunit: M876_14240.
7) (S)-2-Aceto-2-hydroxybutanoate <=> (R)-3-Hydroxy-3-methyl-2-oxopentanoate (R05069, EC 1.1.1.86). Catalysed by ketol-acid reductoisomerase: M876_14235.
8) (R)-3-Hydroxy-3-methyl-2-oxopentanoate => (R)-2,3-Dihydroxy-3-methylpentanoate. (R)-2,3-Dihydroxy-3-methylpentanoate + NADP+ <=> (R)-3-Hydroxy-3-methyl-2-oxopentanoate + NADPH + H+ (R05068, EC 1.1.1.86). Catalysed by ketol-acid reductoisomerase: M876_14235.
9) (R)-2,3-Dihydroxy-3-methylpentanoate <=> (S)-3-Methyl-2-oxopentanoic acid. (R)-2,3-Dihydroxy-3-methylpentanoate <=> (S)-3-Methyl-2-oxopentanoic acid + H2O (R05070, EC 4.2.1.9). Catalysed by dihydroxy-acid dehydratase: M876_14250.
10) (S)-3-Methyl-2-oxopentanoic acid <=> L-Isoleucine. L-Isoleucine + 2-Oxoglutarate <=> (S)-3-Methyl-2-oxopentanoic acid + L-Glutamate (R02199, EC 2.6.1.42). Catalysed by branched-chain amino acid aminotransferase: M876_07260.

De novo purine biosynthesis, PRPP + glutamine => IMP (module M00048, complete in this genome):
1) 5-Phospho-alpha-D-ribose 1-diphosphate + L-Glutamine <=> 5-Phosphoribosylamine. 5-Phosphoribosylamine + Diphosphate + L-Glutamate <=> L-Glutamine + 5-Phospho-alpha-D-ribose 1-diphosphate + H2O (R01072, EC 2.4.2.14). Catalysed by amidophosphoribosyltransferase: M876_06940.
2) 5-Phosphoribosylamine <=> 5'-Phosphoribosylglycinamide. ATP + 5-Phosphoribosylamine + Glycine <=> ADP + Orthophosphate + 5'-Phosphoribosylglycinamide (R04144, EC 6.3.4.13). Catalysed by phosphoribosylamine---glycine ligase: M876_07005.
3) 5'-Phosphoribosylglycinamide <=> 5'-Phosphoribosyl-N-formylglycinamide. 10-Formyltetrahydrofolate + 5'-Phosphoribosylglycinamide <=> Tetrahydrofolate + 5'-Phosphoribosyl-N-formylglycinamide (R04325, EC 2.1.2.2). Catalysed by phosphoribosylglycinamide formyltransferase 1: M876_06990.
4) 5'-Phosphoribosyl-N-formylglycinamide <=> 2-(Formamido)-N1-(5'-phosphoribosyl)acetamidine. ATP + 5'-Phosphoribosyl-N-formylglycinamide + L-Glutamine + H2O <=> ADP + Orthophosphate + 2-(Formamido)-N1-(5'-phosphoribosyl)acetamidine + L-Glutamate (R04463, EC 6.3.5.3). Catalysed by phosphoribosylformylglycinamidine synthase: M876_06925.
5) 2-(Formamido)-N1-(5'-phosphoribosyl)acetamidine <=> Aminoimidazole ribotide. ATP + 2-(Formamido)-N1-(5'-phosphoribosyl)acetamidine <=> ADP + Orthophosphate + Aminoimidazole ribotide (R04208, EC 6.3.3.1). Catalysed by phosphoribosylformylglycinamidine cyclo-ligase: M876_06985.
6) Aminoimidazole ribotide <=> 5-Carboxyamino-1-(5-phospho-D-ribosyl)imidazole. ATP + Aminoimidazole ribotide + HCO3- <=> ADP + Orthophosphate + 5-Carboxyamino-1-(5-phospho-D-ribosyl)imidazole (R07404, EC 6.3.4.18). Catalysed by 5-(carboxyamino)imidazole ribonucleotide synthase: M876_12850.
7) 5-Carboxyamino-1-(5-phospho-D-ribosyl)imidazole <=> 1-(5-Phospho-D-ribosyl)-5-amino-4-imidazolecarboxylate (R07405, EC 5.4.99.18). Catalysed by 5-(carboxyamino)imidazole ribonucleotide mutase: M876_12830.
8) 1-(5-Phospho-D-ribosyl)-5-amino-4-imidazolecarboxylate <=> 1-(5'-Phosphoribosyl)-5-amino-4-(N-succinocarboxamide)-imidazole. ATP + 1-(5-Phospho-D-ribosyl)-5-amino-4-imidazolecarboxylate + L-Aspartate <=> ADP + Orthophosphate + 1-(5'-Phosphoribosyl)-5-amino-4-(N-succinocarboxamide)-imidazole (R04591, EC 6.3.2.6). Catalysed by phosphoribosylaminoimidazole-succinocarboxamide synthase: M876_06935.
9) 1-(5'-Phosphoribosyl)-5-amino-4-(N-succinocarboxamide)-imidazole <=> 1-(5'-Phosphoribosyl)-5-amino-4-imidazolecarboxamide. 1-(5'-Phosphoribosyl)-5-amino-4-(N-succinocarboxamide)-imidazole <=> Fumarate + 1-(5'-Phosphoribosyl)-5-amino-4-imidazolecarboxamide (R04559, EC 4.3.2.2). Catalysed by adenylosuccinate lyase: M876_06915.
10) 1-(5'-Phosphoribosyl)-5-amino-4-imidazolecarboxamide <=> 1-(5'-Phosphoribosyl)-5-formamido-4-imidazolecarboxamide. 10-Formyltetrahydrofolate + 1-(5'-Phosphoribosyl)-5-amino-4-imidazolecarboxamide <=> Tetrahydrofolate + 1-(5'-Phosphoribosyl)-5-formamido-4-imidazolecarboxamide (R04560, EC 2.1.2.3). Catalysed by phosphoribosylaminoimidazolecarboxamide formyltransferase / IMP cyclohydrolase: M876_07000.
11) 1-(5'-Phosphoribosyl)-5-formamido-4-imidazolecarboxamide <=> IMP. IMP + H2O <=> 1-(5'-Phosphoribosyl)-5-formamido-4-imidazolecarboxamide (R01127, EC 3.5.4.10). Catalysed by phosphoribosylaminoimidazolecarboxamide formyltransferase / IMP cyclohydrolase: M876_07000.

Histidine biosynthesis, PRPP => histidine (module M00026, complete in this genome):
1) 5-Phospho-alpha-D-ribose 1-diphosphate <=> 1-(5-Phospho-D-ribosyl)-ATP. 1-(5-Phospho-D-ribosyl)-ATP + Diphosphate <=> ATP + 5-Phospho-alpha-D-ribose 1-diphosphate (R01071, EC 2.4.2.17). Catalysed by ATP phosphoribosyltransferase: hisG (M876_05020).
2) 1-(5-Phospho-D-ribosyl)-ATP <=> Phosphoribosyl-AMP. 1-(5-Phospho-D-ribosyl)-ATP + H2O <=> Phosphoribosyl-AMP + Diphosphate (R04035, EC 3.6.1.31). Catalysed by phosphoribosyl-AMP cyclohydrolase / phosphoribosyl-ATP pyrophosphohydrolase: M876_04970.
3) Phosphoribosyl-AMP <=> 5-(5-Phospho-D-ribosylaminoformimino)-1-(5-phosphoribosyl)-imidazole-4-carboxamide. Phosphoribosyl-AMP + H2O <=> 5-(5-Phospho-D-ribosylaminoformimino)-1-(5-phosphoribosyl)-imidazole-4-carboxamide (R04037, EC 3.5.4.19). Catalysed by phosphoribosyl-AMP cyclohydrolase / phosphoribosyl-ATP pyrophosphohydrolase: M876_04970.
4) 5-(5-Phospho-D-ribosylaminoformimino)-1-(5-phosphoribosyl)-imidazole-4-carboxamide <=> N-(5'-Phospho-D-1'-ribulosylformimino)-5-amino-1-(5''-phospho-D-ribosyl)-4-imidazolecarboxamide (R04640, EC 5.3.1.16). Catalysed by phosphoribosylformimino-5-aminoimidazole carboxamide ribotide isomerase: M876_04985.
5) N-(5'-Phospho-D-1'-ribulosylformimino)-5-amino-1-(5''-phospho-D-ribosyl)-4-imidazolecarboxamide <=> D-erythro-1-(Imidazol-4-yl)glycerol 3-phosphate. N-(5'-Phospho-D-1'-ribulosylformimino)-5-amino-1-(5''-phospho-D-ribosyl)-4-imidazolecarboxamide + L-Glutamine <=> D-erythro-1-(Imidazol-4-yl)glycerol 3-phosphate + 1-(5'-Phosphoribosyl)-5-amino-4-imidazolecarboxamide + L-Glutamate (R04558, EC 4.3.2.10). Catalysed by imidazole glycerol-phosphate synthase subunit HisF: M876_04975; imidazole glycerol-phosphate synthase subunit HisH: hisH (M876_04995).
6) D-erythro-1-(Imidazol-4-yl)glycerol 3-phosphate <=> 3-(Imidazol-4-yl)-2-oxopropyl phosphate. D-erythro-1-(Imidazol-4-yl)glycerol 3-phosphate <=> 3-(Imidazol-4-yl)-2-oxopropyl phosphate + H2O (R03457, EC 4.2.1.19). Catalysed by imidazoleglycerol-phosphate dehydratase / histidinol-phosphatase: M876_05000.
7) 3-(Imidazol-4-yl)-2-oxopropyl phosphate <=> L-Histidinol phosphate. L-Histidinol phosphate + 2-Oxoglutarate <=> 3-(Imidazol-4-yl)-2-oxopropyl phosphate + L-Glutamate (R03243, EC 2.6.1.9). Catalysed by histidinol-phosphate aminotransferase: M876_05010.
8) L-Histidinol phosphate <=> L-Histidinol. L-Histidinol phosphate + H2O <=> L-Histidinol + Orthophosphate (R03013, EC 3.1.3.15). Catalysed by imidazoleglycerol-phosphate dehydratase / histidinol-phosphatase: M876_05000.
9) L-Histidinol <=> L-Histidinal. L-Histidinol + NAD+ <=> L-Histidinal + NADH + H+ (R03012, EC 1.1.1.23). Catalysed by histidinol dehydrogenase: hisD (M876_05015).
10) L-Histidinal <=> L-Histidine. L-Histidinal + H2O + NAD+ <=> L-Histidine + NADH + H+ (R01163, EC 1.1.1.23). Catalysed by histidinol dehydrogenase: hisD.

Glycolysis (Embden-Meyerhof pathway), glucose => pyruvate (module M00001, complete in this genome):
1) alpha-D-Glucose <=> alpha-D-Glucose 6-phosphate. ATP + alpha-D-Glucose <=> ADP + alpha-D-Glucose 6-phosphate (R01786, EC 2.7.1.2). Catalysed by glucokinase: M876_11315; glucokinase: M876_15660.
2) alpha-D-Glucose 6-phosphate <=> D-Fructose 6-phosphate. Reaction R13199 (pgi), as in step 9 of module M00004.
3) D-Fructose 6-phosphate <=> D-Fructose 1,6-bisphosphate. ATP + D-Fructose 6-phosphate <=> ADP + D-Fructose 1,6-bisphosphate (R00756, EC 2.7.1.11). Catalysed by 6-phosphofructokinase 1: M876_01910.
4) D-Fructose 1,6-bisphosphate <=> Glycerone phosphate + D-Glyceraldehyde 3-phosphate (R01068, EC 4.1.2.13). Catalysed by fructose-bisphosphate aldolase, class II: M876_16650.
5) Glycerone phosphate <=> D-Glyceraldehyde 3-phosphate. D-Glyceraldehyde 3-phosphate <=> Glycerone phosphate (R01015, EC 5.3.1.1). Catalysed by triosephosphate isomerase (TIM): tpiA (M876_04130).
6) D-Glyceraldehyde 3-phosphate <=> 3-Phospho-D-glyceroyl phosphate. D-Glyceraldehyde 3-phosphate + Orthophosphate + NAD+ <=> 3-Phospho-D-glyceroyl phosphate + NADH + H+ (R01061, EC 1.2.1.12). Catalysed by glyceraldehyde 3-phosphate dehydrogenase (phosphorylating): M876_01905.
7) 3-Phospho-D-glyceroyl phosphate <=> 3-Phospho-D-glycerate. ATP + 3-Phospho-D-glycerate <=> ADP + 3-Phospho-D-glyceroyl phosphate (R01512, EC 2.7.2.3). Catalysed by phosphoglycerate kinase: M876_17210.
8) 3-Phospho-D-glycerate <=> 2-Phospho-D-glycerate. 2-Phospho-D-glycerate <=> 3-Phospho-D-glycerate (R01518, EC 5.4.2.12). Catalysed by 2,3-bisphosphoglycerate-independent phosphoglycerate mutase: M876_08935.
9) 2-Phospho-D-glycerate <=> Phosphoenolpyruvate. 2-Phospho-D-glycerate <=> Phosphoenolpyruvate + H2O (R00658, EC 4.2.1.11). Catalysed by enolase 1/2/3: M876_15265.
10) Phosphoenolpyruvate <=> Pyruvate. ATP + Pyruvate <=> ADP + Phosphoenolpyruvate (R00200, EC 2.7.1.40). Catalysed by pyruvate kinase: M876_00625.

Deoxyribonucleotide biosynthesis, ADP/GDP/CDP/UDP => dATP/dGTP/dCTP/dUTP (module M00053, complete in this genome):
1) ADP <=> dADP. dADP + Thioredoxin disulfide + H2O <=> Thioredoxin + ADP (R02017, EC 1.17.4.1). Catalysed by ribonucleoside-diphosphate reductase alpha chain: M876_13865; ribonucleoside-diphosphate reductase beta chain: M876_13875, M876_14695.
2) dADP <=> dATP. ATP + dADP <=> ADP + dATP (R01137, EC 2.7.4.6). Catalysed by nucleoside-diphosphate kinase: M876_08375.
3) New starting compound: GDP <=> dGDP. dGDP + Thioredoxin disulfide + H2O <=> GDP + Thioredoxin (R02019, EC 1.17.4.1). Catalysed by ribonucleoside-diphosphate reductase alpha chain: M876_13865; ribonucleoside-diphosphate reductase beta chain: M876_13875, M876_14695.
4) dGDP <=> dGTP. ATP + dGDP <=> ADP + dGTP (R01857, EC 2.7.4.6). Catalysed by nucleoside-diphosphate kinase: M876_08375.
5) New starting compound: CDP <=> dCDP. dCDP + Thioredoxin disulfide + H2O <=> Thioredoxin + CDP (R02024, EC 1.17.4.1). Catalysed by ribonucleoside-diphosphate reductase alpha chain: M876_13865; ribonucleoside-diphosphate reductase beta chain: M876_13875, M876_14695.
6) dCDP <=> dCTP. ATP + dCDP <=> ADP + dCTP (R02326, EC 2.7.4.6). Catalysed by nucleoside-diphosphate kinase: M876_08375.
7) New starting compound: UDP <=> dUDP. dUDP + Thioredoxin disulfide + H2O <=> Thioredoxin + UDP (R02018, EC 1.17.4.1). Catalysed by ribonucleoside-diphosphate reductase alpha chain: M876_13865; ribonucleoside-diphosphate reductase beta chain: M876_13875, M876_14695.
8) dUDP <=> dUTP. ATP + dUDP <=> ADP + dUTP (R02331, EC 2.7.4.6). Catalysed by nucleoside-diphosphate kinase: M876_08375.

Gluconeogenesis, oxaloacetate => fructose-6P (module M00003, complete in this genome):
1) Oxaloacetate <=> Phosphoenolpyruvate. ATP + Oxaloacetate <=> ADP + Phosphoenolpyruvate + CO2 (R00341, EC 4.1.1.49). Catalysed by phosphoenolpyruvate carboxykinase (ATP): M876_15695.
2) Phosphoenolpyruvate <=> 2-Phospho-D-glycerate. Reaction R00658 (M876_15265), as in step 9 of module M00001.
3) 2-Phospho-D-glycerate <=> 3-Phospho-D-glycerate. Reaction R01518 (M876_08935), as in step 8 of module M00001.
4) 3-Phospho-D-glycerate <=> 3-Phospho-D-glyceroyl phosphate. Reaction R01512 (M876_17210), as in step 7 of module M00001.
5) 3-Phospho-D-glyceroyl phosphate <=> D-Glyceraldehyde 3-phosphate. Reaction R01061 (M876_01905), as in step 6 of module M00001.
6) D-Glyceraldehyde 3-phosphate <=> Glycerone phosphate. Reaction R01015 (tpiA), as in step 5 of module M00001.
7) Glycerone phosphate + D-Glyceraldehyde 3-phosphate <=> D-Fructose 1,6-bisphosphate. Reaction R01068 (M876_16650), as in step 4 of module M00001.
8) D-Fructose 1,6-bisphosphate <=> D-Fructose 6-phosphate. D-Fructose 1,6-bisphosphate + H2O <=> D-Fructose 6-phosphate + Orthophosphate (R00762, EC 3.1.3.11). Catalysed by fructose-1,6-bisphosphatase I: M876_12705.
